Taurine and hypotaurine metabolism in Escherichia coli KTE202
Subsystem of AGORA2 Escherichia coli KTE202, a genome-scale metabolic model of Escherichia coli KTE202, version 2.01. It holds 3 reactions and 7 genes.

- L-cysteate(1-) + H+ → CO2 + Taurine in the cytosol. 3-Sulfoalanine Carboxy-Lyase (EC 4.1.1.15, 4.1.1.29), encoded by WP_001295380.1 or WP_000978644.1.
- L-arginine + Taurine ⇌ Ornithine + Taurocyamine in the cytosol. L-arginine:taurine amidinotransferase, encoded by A15E_RS16625 or A15E_RS00300 or A15E_RS21220 or A15E_RS08145.
- H2O + Hypotaurine + NAD+ ⇌ H+ + NADH + Taurine in the cytosol. Hypotaurine:NAD+ Oxidoreductase, encoded by WP_000160811.1.